Mismatch repair - Lacticaseibacillus rhamnosus Lc 705
KEGG pathway lrl03430
Organism: Lacticaseibacillus rhamnosus Lc 705 (Prokaryotes > Bacteria > Bacilli > Lacticaseibacillus)
Projected from a reference pathway through KEGG orthologs, so not all of it need apply to this organism.
Class: Genetic Information Processing > Replication and repair

Genes:
- mutS (LC705_02223): DNA mismatch repair protein mutS [K03555]
- mutS (LC705_00769): DNA mismatch repair protein mutS [K07456]
- mutL (LC705_02222): DNA mismatch repair protein mutL [K03572]
- pcrA (LC705_01094): ATP-dependent DNA helicase PcrA [K03657; EC 5.6.2.4]
- rep (LC705_01966): DNA helicase [K03657; EC 5.6.2.4]
- xseA (LC705_01663): Exodeoxyribonuclease VII large subunit [K03601; EC 3.1.11.6]
- xseB (LC705_01662): Exodeoxyribonuclease VII small subunit [K03602; EC 3.1.11.6]
- recJ (LC705_01579): Single-stranded-DNA-specific exonuclease RecJ [K07462; EC 3.1.-.-]
- ssb1 (LC705_00011): Single-stranded DNA-binding protein [K03111]
- ssb2 (LC705_00013): Single-stranded DNA-binding protein [K03111]
- ssb3 (LC705_00852): Single-stranded DNA-binding protein [K03111]
- dnaE (LC705_01387): DNA polymerase III, alpha subunit [K02337; EC 2.7.7.7]
- dnaE (LC705_01388): DNA polymerase III alpha subunit [K02337; EC 2.7.7.7]
- polC (LC705_01600): DNA polymerase III alpha subunit [K03763; EC 2.7.7.7]
- dnaN (LC705_00002): DNA polymerase III, beta subunit [K02338; EC 2.7.7.7]
- dnaX (LC705_02254): DNA polymerase III gamma and tau subunits [K02343; EC 2.7.7.7]
- holA (LC705_01350): DNA polymerase III, delta subunit [K02340; EC 2.7.7.7]
- holB (LC705_02247): DNA polymerase III, delta subunit [K02341; EC 2.7.7.7]
- dnaQ (LC705_01021): DNA polymerase III epsilon subunit [K02342; EC 2.7.7.7]
- ligA (LC705_01095): NAD-dependent DNA ligase [K01972; EC 6.5.1.2]
